One subsystem of Lactobacillus sp. WDC04 (Tjmoutinho/Lactobacillus), a genome-scale metabolic model of Paucilactobacillus wasatchensis: 6 reactions and 7 genes.
The model file names no subsystems; reactions are grouped by the subsystem or pathway that their identifiers have in BiGG, VMH, KEGG or MetaCyc, so a group may be only a fragment of its pathway.

reaction | equation | compartment | EC | gene rule | PMID
ethanolamine ammonia-lyase (acetaldehyde-forming) | Aminoethanol => NH3 + Acetaldehyde | cytosol | 4.3.1.7 | 1335616_._4_._peg_._832 | -
sn-Glycerol-3-phosphate:NADP+ 2-oxidoreductase | NADP + Glycerol-3-phosphate <=> NADPH + H+ + Glycerone-phosphate | cytosol | 1.1.1.94 | (1335616_._4_._peg_._1497 or 1335616_._4_._peg_._1871) or (1335616_._4_._peg_._1497 or 1335616_._4_._peg_._1871) | -
sn-Glycerol-3-phosphate:NAD+ 2-oxidoreductase | NAD + Glycerol-3-phosphate <=> NADH + H+ + Glycerone-phosphate | cytosol | 1.1.1.8, 1.1.1.94 | (1335616_._4_._peg_._1497 or 1335616_._4_._peg_._1871) or (1335616_._4_._peg_._1497 or 1335616_._4_._peg_._1871) | -
CTP:ethanolamine-phosphate cytidylyltransferase | CTP + Phosphoethanolamine <=> PPi + CDPethanolamine | cytosol | 2.7.7.14 | 1335616_._4_._peg_._289 | -
ATP:choline phosphotransferase | ATP + Choline <=> ADP + H+ + Phosphocholine | cytosol | 2.7.1.32 | 1335616_._4_._peg_._345 | -
CTP:sn-glycerol-3-phosphate cytidylyltransferase | CTP + Glycerol-3-phosphate <=> PPi + CDPglycerol | cytosol | 2.7.7.39 | 1335616_._4_._peg_._75 or 1335616_._4_._peg_._901 | -

Genes: 1335616_._4_._peg_._832, 1335616_._4_._peg_._1497, 1335616_._4_._peg_._1871, 1335616_._4_._peg_._289, 1335616_._4_._peg_._345, 1335616_._4_._peg_._75, 1335616_._4_._peg_._901

Subsystem: Glycerophospholipid metabolism